Metabolic pathways - Marichromatium purpuratum (part 6 of 7)
KEGG pathway mpur01100
Organism: Marichromatium purpuratum (Prokaryotes > Bacteria > other Gammaproteobacteria > Marichromatium)
Projected from a reference pathway through KEGG orthologs, so not all of it need apply to this organism.
Only part of this genome's gene assignments is listed here.

[Further reactions]
- Acetoacetyl-CoA <=> Acetoacetate. ATP + Acetoacetate + CoA <=> AMP + Diphosphate + Acetoacetyl-CoA (R01357, EC 6.2.1.16). Catalysed by acetoacetyl-CoA synthetase: MARPU_10090.
- (R)-3-Hydroxybutanoyl-CoA <=> Poly-beta-hydroxybutyrate. n (R)-3-Hydroxybutanoyl-CoA <=> Poly-beta-hydroxybutyrate + n CoA (R04254, EC 2.3.1.304). Catalysed by poly[(R)-3-hydroxyalkanoate] polymerase subunit PhaC: MARPU_01365.
- Propanoyl-CoA <=> Propanoyl phosphate. Propanoyl-CoA + Orthophosphate <=> Propanoyl phosphate + CoA (R00921, EC 2.3.1.8). Catalysed by phosphate acetyltransferase: MARPU_01865.
- L-Glutamate <=> L-Glutamine. L-Glutamine + H2O <=> L-Glutamate + Ammonia (R00256, EC 3.5.1.2, 6.3.5.5). Catalysed by glutaminase: MARPU_04555; carbamoyl-phosphate synthase large subunit: carB; carbamoyl-phosphate synthase small subunit: MARPU_13465.
- L-Glutamate <=> D-Glutamate (R00260, EC 5.1.1.3). Catalysed by glutamate racemase: MARPU_02575.
- 2-Oxoglutarate <=> L-Glutamate. 2 L-Glutamate + NADP+ <=> L-Glutamine + 2-Oxoglutarate + NADPH + H+ (R00114, EC 1.4.1.13). Catalysed by glutamate synthase (NADPH) large chain: MARPU_16465; glutamate synthase (NADPH) small chain: gltD.
- 2-Oxoglutarate <=> L-Glutamate. L-Glutamate + NAD+ + H2O <=> 2-Oxoglutarate + Ammonia + NADH + H+ (R00243, EC 1.4.1.3). Catalysed by glutamate dehydrogenase (NAD(P)+): MARPU_00500.
- (4R)-4-Hydroxy-2-oxoglutarate <=> L-erythro-4-Hydroxyglutamate. L-erythro-4-Hydroxyglutamate + 2-Oxoglutarate <=> (4R)-4-Hydroxy-2-oxoglutarate + L-Glutamate (R05052, EC 2.6.1.1). Catalysed by aspartate aminotransferase: MARPU_16245.
- (4R)-4-Hydroxy-2-oxoglutarate <=> L-erythro-4-Hydroxyglutamate. D-Aspartate + (4R)-4-Hydroxy-2-oxoglutarate <=> Oxaloacetate + L-erythro-4-Hydroxyglutamate (R05053, EC 2.6.1.21). Catalysed by D-alanine transaminase: MARPU_16700.
- Glyoxylate <=> Glycolate. Glycolate + Acceptor <=> Glyoxylate + Reduced acceptor (R00476, EC 1.1.99.14). Catalysed by glycolate dehydrogenase FAD-linked subunit: MARPU_03000; glycolate dehydrogenase FAD-binding subunit: glcE; glycolate dehydrogenase iron-sulfur subunit: MARPU_01970, glcF.
- L-Serine + Glyoxylate <=> Glycine + Hydroxypyruvate. L-Serine + Pyruvate <=> Hydroxypyruvate + L-Alanine (R00585, EC 2.6.1.51). Catalysed by alanine-glyoxylate transaminase / serine-glyoxylate transaminase / serine-pyruvate transaminase: MARPU_11885.
- Ammonia <=> Hydroxylamine. Ammonia + NAD+ + H2O <=> Hydroxylamine + NADH + H+ (R00143, EC 1.7.99.1). Catalysed by hydroxylamine reductase: MARPU_03510.
- Pyruvate <=> (S)-Lactate. (S)-Lactate + 2 Ferricytochrome c <=> Pyruvate + 2 Ferrocytochrome c + 2 H+ (R00196, EC 1.1.2.3). Catalysed by L-lactate dehydrogenase (cytochrome): lldD (MARPU_15920).
- Acetate <=> Acetyl adenylate. ATP + Acetate <=> Diphosphate + Acetyl adenylate (R00316, EC 6.2.1.1). Catalysed by acetyl-CoA synthetase: MARPU_14615.
- Acetyl adenylate <=> Acetyl-CoA. Acetyl adenylate + CoA <=> AMP + Acetyl-CoA (R00236, EC 6.2.1.1). Catalysed by acetyl-CoA synthetase: MARPU_14615.
- Acetaldehyde <=> Acetate. Acetaldehyde + NADP+ + H2O <=> Acetate + NADPH + H+ (R00711, EC 1.2.1.-). Catalysed by aldehyde dehydrogenase: MARPU_13640.
- Acetyl phosphate <=> Acetate. Acetyl phosphate + H2O <=> Acetate + Orthophosphate (R00317, EC 3.6.1.7). Catalysed by acylphosphatase: MARPU_07915.
- Pyruvate <=> (S)-Lactate. (S)-Lactate + NAD+ <=> Pyruvate + NADH + H+ (R00703, EC 1.1.1.27). Catalysed by L-lactate dehydrogenase: MARPU_09305.
- L-Cysteate <=> 3-Sulfopyruvate. L-Cysteate + 2-Oxoglutarate <=> 3-Sulfopyruvate + L-Glutamate (R02433, EC 2.6.1.1). Catalysed by aspartate aminotransferase: MARPU_16245.
- Pyruvate <=> D-Alanine. D-Alanine + 2-Oxoglutarate <=> Pyruvate + D-Glutamate (R01148, EC 2.6.1.21). Catalysed by D-alanine transaminase: MARPU_16700.
- D-Alanine <=> D-Alanyl-D-alanine. ATP + 2 D-Alanine <=> ADP + Orthophosphate + D-Alanyl-D-alanine (R01150, EC 6.3.2.4). Catalysed by D-alanine-D-alanine ligase: MARPU_14225.
- Pyruvate <=> D-Alanine. D-Amino acid + Pyruvate <=> 2-Oxo acid + D-Alanine (R01344, EC 2.6.1.21). Catalysed by D-alanine transaminase: MARPU_16700.
- 3-Sulfinylpyruvate <=> 3-Sulfino-L-alanine. 3-Sulfino-L-alanine + 2-Oxoglutarate <=> 3-Sulfinylpyruvate + L-Glutamate (R02619, EC 2.6.1.1). Catalysed by aspartate aminotransferase: MARPU_16245.
- L-Cysteine + [Enzyme]-cysteine <=> [Enzyme]-S-sulfanylcysteine. [Enzyme]-cysteine + L-Cysteine <=> [Enzyme]-S-sulfanylcysteine + L-Alanine (R07460, EC 2.8.1.7). Catalysed by cysteine desulfurase: MARPU_02915.
- 3-Sulfino-L-alanine <=> Hypotaurine. 3-Sulfino-L-alanine <=> Hypotaurine + CO2 (R02466, EC 4.1.1.15). Catalysed by glutamate decarboxylase: MARPU_15615.
- Taurine <=> L-Cysteate. L-Cysteate <=> Taurine + CO2 (R01682, EC 4.1.1.15). Catalysed by glutamate decarboxylase: MARPU_15615.
- Mercaptopyruvate <=> L-Cysteine. L-Cysteine + 2-Oxoglutarate <=> Mercaptopyruvate + Glutamate (R00896, EC 2.6.1.1). Catalysed by aspartate aminotransferase: MARPU_16245.
- Phosphoenolpyruvate <=> Pyruvate. Nucleoside triphosphate + Pyruvate <=> NDP + Phosphoenolpyruvate (R02320, EC 2.7.1.40). Catalysed by pyruvate kinase: MARPU_13525.
- Oxaloacetate <=> L-Aspartate. L-Aspartate + H2O + Oxygen <=> Oxaloacetate + Ammonia + Hydrogen peroxide (R00357, EC 1.4.3.16). Catalysed by L-aspartate oxidase: MARPU_08925.
- Oxaloacetate <=> Pyruvate. Oxaloacetate + 2 Sodium cation <=> Pyruvate + CO2 + 2 Sodium cation (R12212, EC 7.2.4.2). Catalysed by oxaloacetate decarboxylase (Na+ extruding) subunit alpha: MARPU_07640; carboxybiotin decarboxylase: MARPU_07645.
- Glycine <=> N,N-Dimethylglycine. 2 S-Adenosyl-L-methionine + Glycine <=> 2 S-Adenosyl-L-homocysteine + N,N-Dimethylglycine (R10060, EC 2.1.1.156). Catalysed by glycine/sarcosine N-methyltransferase: MARPU_03465.
- Glyoxylate <=> Glycolate. Glycolate + NAD+ <=> Glyoxylate + NADH + H+ (R00717, EC 1.1.1.29). Catalysed by glycerate dehydrogenase: MARPU_05880.
- 2-Oxoglutarate <=> Succinyl-CoA. 2-Oxoglutarate + CoA + NAD+ <=> Succinyl-CoA + CO2 + NADH + H+ (R08549, EC 1.2.1.105). Catalysed by 2-oxoglutarate dehydrogenase E1 component: MARPU_12605; dihydrolipoyl dehydrogenase: MARPU_06545; 2-oxoglutarate dehydrogenase E2 component (dihydrolipoamide succinyltransferase): MARPU_12610.
- D-Glutamate <=> D-Glutamine. D-Glutamine + H2O <=> D-Glutamate + Ammonia (R01579, EC 3.5.1.2). Catalysed by glutaminase: MARPU_04555.
- 5'-Methylthioadenosine <=> 5'-S-Methyl-5'-thioinosine. 5'-Methylthioadenosine + H2O <=> 5'-S-Methyl-5'-thioinosine + Ammonia (R09660, EC 3.5.4.31). Catalysed by 5-methylthioadenosine/S-adenosylhomocysteine deaminase: MARPU_04620.
- 5'-S-Methyl-5'-thioinosine <=> S-Methyl-5-thio-D-ribose 1-phosphate. 5'-S-Methyl-5'-thioinosine + Orthophosphate <=> Hypoxanthine + S-Methyl-5-thio-D-ribose 1-phosphate (R09668, EC 2.4.2.44). Catalysed by 5'-methylthioinosine phosphorylase: MARPU_07970.
- Phosphatidylcholine <=> Phosphatidate. Phosphatidylcholine + H2O <=> Phosphatidate + Choline (R01310, EC 3.1.4.4). Catalysed by phospholipase D1/2: MARPU_06910.
- D-Phenylalanine <=> Phenylpyruvate. D-Phenylalanine + H2O + Quinone <=> Phenylpyruvate + Ammonia + Hydroquinone (R01374, EC 1.4.5.1). Catalysed by D-amino-acid dehydrogenase: MARPU_06675.
- Phenylpyruvate <=> 2-Hydroxy-3-phenylpropenoate (R01378, EC 5.3.2.1). Catalysed by phenylpyruvate tautomerase: MARPU_14525.
- D-Phenylalanine <=> Phenylpyruvate. D-Phenylalanine + 2-Oxoglutarate <=> Phenylpyruvate + D-Glutamate (R01582, EC 2.6.1.21). Catalysed by D-alanine transaminase: MARPU_16700.
- L-Phenylalanine <=> 2-Phenylacetamide. L-Phenylalanine + Oxygen <=> 2-Phenylacetamide + CO2 (R00698, EC 1.11.1.21). Catalysed by catalase-peroxidase: MARPU_08640.
- 3-(4-Hydroxyphenyl)pyruvate <=> 2-Hydroxy-3-(4-hydroxyphenyl)propenoate (R03342, EC 5.3.2.1). Catalysed by phenylpyruvate tautomerase: MARPU_14525.
- 4-Coumaryl alcohol <=> p-Hydroxyphenyl lignin (R04007, EC 1.11.1.21). Catalysed by catalase-peroxidase: MARPU_08640.
- Coniferyl alcohol <=> Guaiacyl lignin (R02596, EC 1.11.1.21). Catalysed by catalase-peroxidase: MARPU_08640.
- Sinapyl alcohol <=> Syringyl lignin (R03919, EC 1.11.1.21). Catalysed by catalase-peroxidase: MARPU_08640.
- Itaconate <=> Itaconyl-CoA. ATP + Itaconate + CoA <=> ADP + Orthophosphate + Itaconyl-CoA (R02404, EC 6.2.1.5). Catalysed by succinyl-CoA synthetase alpha subunit: MARPU_10390; succinyl-CoA synthetase beta subunit: sucC.
- D-Fructose 6-phosphate <=> D-Fructose 1,6-bisphosphate. Diphosphate + D-Fructose 6-phosphate <=> Orthophosphate + D-Fructose 1,6-bisphosphate (R00764, EC 2.7.1.90). Catalysed by ATP-dependent phosphofructokinase / diphosphate-dependent phosphofructokinase: MARPU_01895.
- D-Ribulose 5-phosphate <=> D-Ribulose. ATP + D-Ribulose <=> ADP + D-Ribulose 5-phosphate (R01526, EC 2.7.1.47). Catalysed by D-ribulokinase: MARPU_12105.
- GTP <=> GMP. GTP + H2O <=> GMP + Diphosphate (R00426, EC 3.6.1.9). Catalysed by nucleoside triphosphate diphosphatase: MARPU_12015.
- GTP <=> Guanosine 3'-diphosphate 5'-triphosphate. ATP + GTP <=> AMP + Guanosine 3'-diphosphate 5'-triphosphate (R00429, EC 2.7.6.5). Catalysed by GTP pyrophosphokinase: MARPU_00775; GTP diphosphokinase / guanosine-3',5'-bis(diphosphate) 3'-diphosphatase: MARPU_04325, MARPU_16155.
- Guanosine 3'-diphosphate 5'-triphosphate <=> Guanosine 3',5'-bis(diphosphate). Guanosine 3'-diphosphate 5'-triphosphate + H2O <=> Guanosine 3',5'-bis(diphosphate) + Orthophosphate (R03409, EC 3.6.1.11, 3.6.1.40). Catalysed by exopolyphosphatase / guanosine-5'-triphosphate,3'-diphosphate pyrophosphatase: MARPU_11375.
- Guanosine 3',5'-bis(diphosphate) <=> GDP. Guanosine 3',5'-bis(diphosphate) + H2O <=> GDP + Diphosphate (R00336, EC 3.1.7.2). Catalysed by GTP diphosphokinase / guanosine-3',5'-bis(diphosphate) 3'-diphosphatase: MARPU_04325, MARPU_16155.
- GDP <=> GTP. GTP + Pyruvate <=> GDP + Phosphoenolpyruvate (R00430, EC 2.7.1.40). Catalysed by pyruvate kinase: MARPU_13525.
- GTP <=> 3',5'-Cyclic GMP. GTP <=> 3',5'-Cyclic GMP + Diphosphate (R00434, EC 4.6.1.1). Catalysed by adenylate cyclase: MARPU_08050, MARPU_11690.
- Guanine <=> GMP. GMP + Diphosphate <=> Guanine + 5-Phospho-alpha-D-ribose 1-diphosphate (R01229, EC 2.4.2.8). Catalysed by hypoxanthine phosphoribosyltransferase: MARPU_07960.
- Xanthine <=> Xanthosine 5'-phosphate. Xanthosine 5'-phosphate + Diphosphate <=> Xanthine + 5-Phospho-alpha-D-ribose 1-diphosphate (R02142, EC 2.4.2.8). Catalysed by hypoxanthine phosphoribosyltransferase: MARPU_07960.
- Xanthosine 5'-phosphate <=> Xanthosine. Xanthosine 5'-phosphate + H2O <=> Xanthosine + Orthophosphate (R02719, EC 3.1.3.5). Catalysed by 5'-nucleotidase: MARPU_11105; 5'/3'-nucleotidase: surE; 5'-nucleotidase / UDP-sugar diphosphatase: MARPU_06115.
- dGTP <=> dGMP. dGTP + H2O <=> dGMP + Diphosphate (R01855, EC 3.6.1.-). Catalysed by XTP/dITP diphosphohydrolase: MARPU_16125.
- Deoxyguanosine <=> dGMP. dGMP + H2O <=> Deoxyguanosine + Orthophosphate (R01968, EC 3.1.3.5). Catalysed by 5'-nucleotidase: MARPU_11105; 5'/3'-nucleotidase: surE; 5'-nucleotidase / UDP-sugar diphosphatase: MARPU_06115.
- GTP <=> dGTP. GTP + Formate <=> dGTP + CO2 + H2O (R11633, EC 1.1.98.6). Catalysed by ribonucleoside-triphosphate reductase (formate): MARPU_15030.
- Dihydrofolate <=> Folate. Dihydrofolate + NAD+ <=> Folate + NADH + H+ (R02235, EC 1.5.1.3). Catalysed by dihydrofolate reductase: MARPU_15480.
- Folate <=> Tetrahydrofolate. Tetrahydrofolate + 2 NAD+ <=> Folate + 2 NADH + 2 H+ (R00937, EC 1.5.1.3). Catalysed by dihydrofolate reductase: MARPU_15480.
- Folinic acid <=> 5,10-Methenyltetrahydrofolate. ATP + Folinic acid + H+ <=> ADP + Orthophosphate + 5,10-Methenyltetrahydrofolate (R02301, EC 6.3.3.2). Catalysed by 5-formyltetrahydrofolate cyclo-ligase: MARPU_01930.
- Tetrahydrofolate <=> 10-Formyltetrahydrofolate. L-Methionyl-tRNA + 10-Formyltetrahydrofolate <=> Tetrahydrofolate + N-Formylmethionyl-tRNA (R03940, EC 2.1.2.9). Catalysed by methionyl-tRNA formyltransferase: MARPU_04200, MARPU_05245.
- Tetrahydrofolate <=> 5,10-Methenyltetrahydrofolate. 5'-Phosphoribosylglycinamide + 5,10-Methenyltetrahydrofolate + H2O <=> 5'-Phosphoribosyl-N-formylglycinamide + Tetrahydrofolate (R04326, EC 2.1.2.2). Catalysed by phosphoribosylglycinamide formyltransferase 1: purN.
- Folate <=> Tetrahydrofolate. Tetrahydrofolate + 2 NADP+ <=> Folate + 2 NADPH + 2 H+ (R00940, EC 1.5.1.3). Catalysed by dihydrofolate reductase: MARPU_15480.
- Dihydrofolate <=> Folate. Dihydrofolate + NADP+ <=> Folate + NADPH + H+ (R02236, EC 1.5.1.3). Catalysed by dihydrofolate reductase: MARPU_15480.
- L-Methionine <=> Methanethiol. O-Acetyl-L-homoserine + Methanethiol <=> L-Methionine + Acetate (R00651, EC 2.5.1.49). Catalysed by O-acetylhomoserine (thiol)-lyase: MARPU_08140.
- P1,P4-Bis(5'-adenosyl)tetraphosphate <=> ADP. P1,P4-Bis(5'-adenosyl)tetraphosphate + H2O <=> 2 ADP (R00125, EC 3.6.1.41). Catalysed by bis(5'-nucleosyl)-tetraphosphatase (symmetrical): MARPU_15475.
- Adenosine <=> Adenine. Adenosine + Orthophosphate <=> Adenine + alpha-D-Ribose 1-phosphate (R01561, EC 2.4.2.1). Catalysed by purine-nucleoside/S-methyl-5'-thioadenosine phosphorylase / adenosine deaminase: MARPU_10365.
- ATP <=> AMP. ATP + H2O <=> AMP + Diphosphate (R00087, EC 3.6.1.9). Catalysed by nucleoside triphosphate diphosphatase: MARPU_12015.
- ATP <=> 3',5'-Cyclic AMP. ATP <=> 3',5'-Cyclic AMP + Diphosphate (R00089, EC 4.6.1.1). Catalysed by adenylate cyclase: MARPU_08050, MARPU_11690.
- 3',5'-Cyclic AMP <=> AMP. 3',5'-Cyclic AMP + H2O <=> AMP (R00191, EC 3.1.4.53). Catalysed by 3',5'-cyclic-AMP phosphodiesterase: MARPU_07920.
- dATP <=> dADP. dATP + Pyruvate <=> dADP + Phosphoenolpyruvate (R01138, EC 2.7.1.40). Catalysed by pyruvate kinase: MARPU_13525.
- dADP <=> dAMP. ATP + dAMP <=> ADP + dADP (R01547, EC 2.7.4.3). Catalysed by adenylate kinase: MARPU_03340.
- dAMP <=> Deoxyadenosine. dAMP + H2O <=> Deoxyadenosine + Orthophosphate (R02088, EC 3.1.3.5). Catalysed by 5'-nucleotidase: MARPU_11105; 5'/3'-nucleotidase: surE; 5'-nucleotidase / UDP-sugar diphosphatase: MARPU_06115.
- ATP <=> dATP. ATP + Formate <=> dATP + CO2 + H2O (R11634, EC 1.1.98.6). Catalysed by ribonucleoside-triphosphate reductase (formate): MARPU_15030.
- Sulfite <=> Sulfate. Sulfite + Quinone + H2O <=> Sulfate + Hydroquinone (R11487, EC 1.8.5.6). Catalysed by sulfite dehydrogenase (quinone) subunit SoeA: MARPU_14905.
- S-Methyl-5-thio-D-ribulose 1-phosphate <=> S-Methyl-1-thio-D-xylulose 5-phosphate (R12718, EC 5.3.3.23). Catalysed by S-methyl-5-thioribulose 1-phosphate isomerase: MARPU_02945.
- Phytyl diphosphate <=> Geranylgeranyl diphosphate. Geranylgeranyl diphosphate + 3 H+ + 3 NADPH <=> Phytyl diphosphate + 3 NADP+ (R02063, EC 1.3.1.83). Catalysed by geranylgeranyl diphosphate/geranylgeranyl-bacteriochlorophyllide a reductase: MARPU_13980.
- IMP <=> Hypoxanthine. IMP + Diphosphate <=> Hypoxanthine + 5-Phospho-alpha-D-ribose 1-diphosphate (R01132, EC 2.4.2.8). Catalysed by hypoxanthine phosphoribosyltransferase: MARPU_07960.
- all-trans-Neurosporene <=> Chloroxanthin. all-trans-Neurosporene + H2O <=> Chloroxanthin (R07532, EC 4.2.1.131). Catalysed by carotenoid 1,2-hydratase: MARPU_13285.
- Chloroxanthin <=> 3,4-Dihydrospheroidene. Chloroxanthin + S-Adenosyl-L-methionine <=> 3,4-Dihydrospheroidene + S-Adenosyl-L-homocysteine (R07533, EC 2.1.1.210). Catalysed by demethylspheroidene O-methyltransferase: MARPU_13360.
- Demethylspheroidene <=> Spheroidene. Demethylspheroidene + S-Adenosyl-L-methionine <=> Spheroidene + S-Adenosyl-L-homocysteine (R07535, EC 2.1.1.210). Catalysed by demethylspheroidene O-methyltransferase: MARPU_13360.
- Spheroidene <=> Hydroxyspheroidene. Spheroidene + H2O <=> Hydroxyspheroidene (R07536, EC 4.2.1.131). Catalysed by carotenoid 1,2-hydratase: MARPU_13285.
- Spheroidenone <=> Hydroxyspheroidenone. Spheroidenone + H2O <=> Hydroxyspheroidenone (R07539, EC 4.2.1.131). Catalysed by carotenoid 1,2-hydratase: MARPU_13285.
- Dimethylallyl diphosphate <=> tRNA containing 6-isopentenyladenosine. Dimethylallyl diphosphate + tRNA adenine <=> Diphosphate + tRNA containing 6-isopentenyladenosine (R01122, EC 2.5.1.75). Catalysed by tRNA dimethylallyltransferase: miaA (MARPU_07595).
- D-Fructose <=> D-Fructose 6-phosphate. ATP + D-Fructose <=> ADP + D-Fructose 6-phosphate (R00760, EC 2.7.1.4). Catalysed by fructokinase: MARPU_12215.
- D-Fructose <=> D-Fructose 1-phosphate. ATP + D-Fructose <=> ADP + D-Fructose 1-phosphate (R00866, EC 2.7.1.3). Catalysed by ketohexokinase: MARPU_01580.
- D-Fructose 1-phosphate <=> Glycerone phosphate. D-Fructose 1-phosphate <=> Glycerone phosphate + D-Glyceraldehyde (R02568, EC 4.1.2.13). Catalysed by fructose-bisphosphate aldolase, class II: MARPU_13520.
- D-Mannose <=> D-Mannose 6-phosphate. Protein N(pi)-phospho-L-histidine + D-Mannose <=> Protein histidine + D-Mannose 6-phosphate (R02630, EC 2.7.1.191). Catalysed by mannose PTS system EIIA component: MARPU_01665.
- beta-D-Glucose <=> beta-D-Glucose 6-phosphate. ATP + beta-D-Glucose <=> ADP + beta-D-Glucose 6-phosphate (R01600, EC 2.7.1.2). Catalysed by glucokinase: MARPU_02430.
- CTP <=> CMP. CTP + H2O <=> CMP + Diphosphate (R00515, EC 3.6.1.9, 3.6.1.-). Catalysed by nucleoside triphosphate diphosphatase: MARPU_12015; nucleoside triphosphate pyrophosphatase: MARPU_03160.
- CMP <=> Cytidine. CMP + H2O <=> Cytidine + Orthophosphate (R00511, EC 3.1.3.5). Catalysed by 5'-nucleotidase: MARPU_11105; 5'/3'-nucleotidase: surE; 5'-nucleotidase / UDP-sugar diphosphatase: MARPU_06115.
- CDP <=> CMP. ATP + CMP <=> ADP + CDP (R00512, EC 2.7.4.25). Catalysed by CMP/dCMP kinase: MARPU_08340.
- dCTP <=> dUTP. dCTP + H2O <=> dUTP + Ammonia (R02325, EC 3.5.4.13). Catalysed by dCTP deaminase: MARPU_03940.
- dUDP <=> dUMP. ATP + dUMP <=> ADP + dUDP (R02098, EC 2.7.4.9). Catalysed by dTMP kinase: tmk.
- dUTP <=> UTP. UTP + Formate <=> dUTP + CO2 + H2O (R11635, EC 1.1.98.6). Catalysed by ribonucleoside-triphosphate reductase (formate): MARPU_15030.
- CTP <=> dCTP. CTP + Formate <=> dCTP + CO2 + H2O (R11636, EC 1.1.98.6). Catalysed by ribonucleoside-triphosphate reductase (formate): MARPU_15030.
- Glutaconyl-1-CoA <=> Crotonoyl-CoA. Glutaconyl-1-CoA <=> Crotonoyl-CoA + CO2 (R03028, EC 1.3.8.6, 7.2.4.5). Catalysed by carboxybiotin decarboxylase: MARPU_07645.
- D-Lysine <=> 6-Amino-2-oxohexanoate. D-Lysine + 2-Oxo acid <=> 6-Amino-2-oxohexanoate + D-Amino acid (R02851, EC 2.6.1.21). Catalysed by D-alanine transaminase: MARPU_16700.
- L-Serine <=> L-Cysteine. L-Serine + Hydrogen sulfide <=> L-Cysteine + H2O (R00891, EC 4.2.1.22). Catalysed by cystathionine beta-synthase: MARPU_12950.
- L-Serine <=> 5,10-Methylenetetrahydromethanopterin. L-Serine + 5,6,7,8-Tetrahydromethanopterin <=> 5,10-Methylenetetrahydromethanopterin + Glycine + H2O (R09099, EC 2.1.2.1). Catalysed by glycine hydroxymethyltransferase: glyA, MARPU_10150.
- D-Glycerate <=> 2-Hydroxy-3-oxopropanoate. D-Glycerate + NAD+ <=> 2-Hydroxy-3-oxopropanoate + NADH + H+ (R01745, EC 1.1.1.60). Catalysed by 2-hydroxy-3-oxopropionate reductase: MARPU_14055.
- D-Glycerate <=> 2-Hydroxy-3-oxopropanoate. D-Glycerate + NADP+ <=> 2-Hydroxy-3-oxopropanoate + NADPH + H+ (R01747, EC 1.1.1.60). Catalysed by 2-hydroxy-3-oxopropionate reductase: MARPU_14055.
- N-Acetyl-D-glucosamine <=> N-Acetyl-alpha-D-glucosamine 1-phosphate. N-Acetyl-D-glucosamine + ATP <=> N-Acetyl-alpha-D-glucosamine 1-phosphate + ADP (R08968, EC 2.7.1.162, 2.7.1.-). Catalysed by N-acetylmuramate 1-kinase: MARPU_01055.
- Chitobiose <=> N-Acetyl-D-glucosamine. Chitobiose + H2O <=> 2 N-Acetyl-D-glucosamine (R00022, EC 3.2.1.52). Catalysed by beta-N-acetylhexosaminidase: MARPU_07955.
- Uroporphyrinogen I <=> Coproporphyrinogen I. Uroporphyrinogen I <=> Coproporphyrinogen I + 4 CO2 (R04972, EC 4.1.1.37). Catalysed by uroporphyrinogen decarboxylase: hemE.
- Protoporphyrin <=> Magnesium protoporphyrin. ATP + Protoporphyrin + Magnesium cation + H2O <=> ADP + Orthophosphate + Magnesium protoporphyrin + 2 H+ (R03877, EC 6.6.1.1). Catalysed by magnesium chelatase subunit H: bchH (MARPU_13950); magnesium chelatase subunit D: bchD (MARPU_13405); magnesium chelatase subunit I: MARPU_13410.
- Magnesium protoporphyrin <=> Magnesium protoporphyrin monomethyl ester. S-Adenosyl-L-methionine + Magnesium protoporphyrin <=> S-Adenosyl-L-homocysteine + Magnesium protoporphyrin monomethyl ester (R04237, EC 2.1.1.11). Catalysed by magnesium-protoporphyrin O-methyltransferase: MARPU_13940.
- Divinylprotochlorophyllide <=> Protochlorophyllide. Divinylprotochlorophyllide + 2 H+ <=> Protochlorophyllide (R06271). Catalysed by divinyl protochlorophyllide a 8-vinyl-reductase: MARPU_13910.
- Chlorophyllide <=> Chlorophyll a. Chlorophyllide + Phytyl diphosphate <=> Chlorophyll a + Diphosphate (R06284, EC 2.5.1.62). Catalysed by chlorophyll/bacteriochlorophyll a synthase: MARPU_13975.
- Protochlorophyllide <=> Chlorophyllide. Chlorophyllide + Oxidized ferredoxin + 2 ADP + 2 Orthophosphate <=> Protochlorophyllide + Reduced ferredoxin + 2 ATP + 2 H2O (R06282, EC 1.3.7.7). Catalysed by light-independent protochlorophyllide reductase subunit L: chlL (MARPU_13945); light-independent protochlorophyllide reductase subunit N: MARPU_13960; light-independent protochlorophyllide reductase subunit B: MARPU_13955.
- Divinylprotochlorophyllide <=> Protochlorophyllide. Protochlorophyllide + 2 Oxidized ferredoxin <=> Divinylprotochlorophyllide + 2 Reduced ferredoxin + 2 H+ (R11519, EC 1.3.7.13). Catalysed by 3,8-divinyl protochlorophyllide a 8-vinyl-reductase (ferredoxin): MARPU_13415.
- Hydroxyproline <=> L-1-Pyrroline-3-hydroxy-5-carboxylate. Hydroxyproline + NAD+ <=> L-1-Pyrroline-3-hydroxy-5-carboxylate + NADH + H+ (R03291, EC 1.5.1.2). Catalysed by pyrroline-5-carboxylate reductase: MARPU_16115.
- Hydroxyproline <=> L-1-Pyrroline-3-hydroxy-5-carboxylate. Hydroxyproline + NADP+ <=> L-1-Pyrroline-3-hydroxy-5-carboxylate + NADPH + H+ (R03293, EC 1.5.1.2). Catalysed by pyrroline-5-carboxylate reductase: MARPU_16115.
- alpha-D-Ribose 1-phosphate <=> D-Ribose 5-phosphate (R01057, EC 5.4.2.2). Catalysed by phosphoglucomutase: MARPU_03330.
- UMP <=> UTP. UTP + H2O <=> UMP + Diphosphate (R00662, EC 3.6.1.9, 3.6.1.-). Catalysed by nucleoside triphosphate diphosphatase: MARPU_12015; nucleoside triphosphate pyrophosphatase: MARPU_03160.
- UMP <=> Uridine. UMP + H2O <=> Uridine + Orthophosphate (R00963, EC 3.1.3.5). Catalysed by 5'-nucleotidase: MARPU_11105; 5'/3'-nucleotidase: surE; 5'-nucleotidase / UDP-sugar diphosphatase: MARPU_06115.
- UMP <=> Uracil. UMP + Diphosphate <=> Uracil + 5-Phospho-alpha-D-ribose 1-diphosphate (R00966, EC 2.4.2.9). Catalysed by pyrimidine operon attenuation protein / uracil phosphoribosyltransferase: MARPU_15885.
- Riboflavin <=> FMN. FMN + H2O <=> Riboflavin + Orthophosphate (R00548, EC 3.1.3.102). Catalysed by FMN hydrolase / 5-amino-6-(5-phospho-D-ribitylamino)uracil phosphatase: MARPU_13775.
- Thiamin diphosphate <=> Thiamin monophosphate. Thiamin diphosphate + H2O <=> Thiamin monophosphate + Orthophosphate (R00615, EC 3.6.1.-). Catalysed by ribosome biogenesis GTPase / thiamine phosphate phosphatase: MARPU_09220, MARPU_13630.
- Thiamin diphosphate <=> Thiamin triphosphate. Thiamin diphosphate + ADP <=> Thiamin triphosphate + AMP (R11319, EC 2.7.4.3). Catalysed by adenylate kinase: MARPU_03340.
- Inositol 1-phosphate <=> myo-Inositol. Inositol 1-phosphate + H2O <=> myo-Inositol + Orthophosphate (R01185, EC 3.1.3.25). Catalysed by myo-inositol-1(or 4)-monophosphatase: MARPU_10280, MARPU_13680.
- Phosphatidyl-myo-inositol monomannoside <=> Triacylated phosphatidyl-myo-inositol monomannoside. Acyl-CoA + Phosphatidyl-myo-inositol monomannoside <=> CoA + Triacylated phosphatidyl-myo-inositol monomannoside (R12039, EC 2.3.1.265). Catalysed by phosphatidylinositol dimannoside acyltransferase: MARPU_14450.
- Triacylated phosphatidyl-myo-inositol monomannoside <=> Triacylated phosphatidyl-myo-inositol dimannoside. GDP-D-mannose + Triacylated phosphatidyl-myo-inositol monomannoside <=> GDP + Triacylated phosphatidyl-myo-inositol dimannoside (R12041, EC 2.4.1.346). Catalysed by phosphatidyl-myo-inositol dimannoside synthase: MARPU_05230.
- Phosphatidyl-myo-inositol monomannoside <=> Phosphatidyl-myo-inositol dimannoside. GDP-D-mannose + Phosphatidyl-myo-inositol monomannoside <=> GDP + Phosphatidyl-myo-inositol dimannoside (R12040, EC 2.4.1.346). Catalysed by phosphatidyl-myo-inositol dimannoside synthase: MARPU_05230.
- Phosphatidyl-myo-inositol dimannoside <=> Triacylated phosphatidyl-myo-inositol dimannoside. Acyl-CoA + Phosphatidyl-myo-inositol dimannoside <=> CoA + Triacylated phosphatidyl-myo-inositol dimannoside (R12042, EC 2.3.1.265). Catalysed by phosphatidylinositol dimannoside acyltransferase: MARPU_14450.
- Menaquinone <=> Menaquinol. Menaquinone + H+ + NADH <=> Menaquinol + NAD+ (R02964, EC 1.6.5.2). Catalysed by NAD(P)H dehydrogenase (quinone): MARPU_07910.
- 4-Hydroxybenzaldehyde <=> 4-Cresol. 4-Cresol + 4 Oxidized azurin + H2O <=> 4-Hydroxybenzaldehyde + 4 Reduced azurin + 4 H+ (R02675, EC 1.17.9.1). Catalysed by 4-cresol dehydrogenase (hydroxylating) flavoprotein subunit: MARPU_05365.
- 2-Polyprenyl-6-methoxy-1,4-benzoquinone <=> 2-Polyprenyl-3-methyl-6-methoxy-1,4-benzoquinone. 2-Polyprenyl-6-methoxy-1,4-benzoquinone + S-Adenosyl-L-methionine <=> 2-Polyprenyl-3-methyl-6-methoxy-1,4-benzoquinone + S-Adenosyl-L-homocysteine (R08774). Catalysed by demethylmenaquinone methyltransferase / 2-methoxy-6-polyprenyl-1,4-benzoquinol methylase: ubiE.
- 2-Polyprenyl-3-methyl-6-methoxy-1,4-benzoquinone <=> 2-Polyprenyl-3-methyl-5-hydroxy-6-methoxy-1,4-benzoquinone. 2-Polyprenyl-3-methyl-6-methoxy-1,4-benzoquinone + Reduced acceptor + Oxygen <=> 2-Polyprenyl-3-methyl-5-hydroxy-6-methoxy-1,4-benzoquinone + Acceptor + H2O (R08775, EC 1.14.13.-). Catalysed by 3-demethoxyubiquinol 3-hydroxylase: MARPU_01975.
- Links Ubiquinol and Ubiquinone. 2 Ubiquinol + Oxygen + 4 H+ <=> 2 Ubiquinone + 2 H2O + 4 H+ (R11325, EC 7.1.1.7). Catalysed by cytochrome bd ubiquinol oxidase subunit I: MARPU_14945; cytochrome bd ubiquinol oxidase subunit II: MARPU_14950.
- meso-2,6-Diaminoheptanedioate <=> UDP-N-acetylmuramoyl-L-alanyl-gamma-D-glutamyl-meso-2,6-diaminopimelate. ATP + UDP-N-acetylmuramoyl-L-alanyl-D-glutamate + meso-2,6-Diaminoheptanedioate <=> ADP + Orthophosphate + UDP-N-acetylmuramoyl-L-alanyl-gamma-D-glutamyl-meso-2,6-diaminopimelate (R02788, EC 6.3.2.13). Catalysed by UDP-N-acetylmuramoyl-L-alanyl-D-glutamate--2,6-diaminopimelate ligase: MARPU_14265.
- UDP-N-acetylmuramoyl-L-alanyl-gamma-D-glutamyl-meso-2,6-diaminopimelate <=> UDP-N-acetylmuramoyl-L-alanyl-D-glutamyl-6-carboxy-L-lysyl-D-alanyl-D-alanine. ATP + UDP-N-acetylmuramoyl-L-alanyl-gamma-D-glutamyl-meso-2,6-diaminopimelate + D-Alanyl-D-alanine <=> ADP + Orthophosphate + UDP-N-acetylmuramoyl-L-alanyl-D-glutamyl-6-carboxy-L-lysyl-D-alanyl-D-alanine (R04617, EC 6.3.2.10). Catalysed by UDP-N-acetylmuramoyl-tripeptide--D-alanyl-D-alanine ligase: MARPU_06275, MARPU_14260.
- UDP-N-acetylmuramoyl-L-alanyl-D-glutamyl-6-carboxy-L-lysyl-D-alanyl-D-alanine <=> Undecaprenyl-diphospho-N-acetylmuramoyl-L-alanyl-D-glutamyl-meso-2,6-diaminopimeloyl-D-alanyl-D-alanine. UDP-N-acetylmuramoyl-L-alanyl-D-glutamyl-6-carboxy-L-lysyl-D-alanyl-D-alanine + di-trans,poly-cis-Undecaprenyl phosphate <=> UMP + Undecaprenyl-diphospho-N-acetylmuramoyl-L-alanyl-D-glutamyl-meso-2,6-diaminopimeloyl-D-alanyl-D-alanine (R05630, EC 2.7.8.13). Catalysed by phospho-N-acetylmuramoyl-pentapeptide-transferase: mraY (MARPU_14255).
- Undecaprenyl-diphospho-N-acetylmuramoyl-L-alanyl-D-glutamyl-meso-2,6-diaminopimeloyl-D-alanyl-D-alanine <=> Undecaprenyl-diphospho-N-acetylmuramoyl-(N-acetylglucosamine)-L-alanyl-D-glutamyl-meso-2,6-diaminopimeloyl-D-alanyl-D-alanine. Undecaprenyl-diphospho-N-acetylmuramoyl-L-alanyl-D-glutamyl-meso-2,6-diaminopimeloyl-D-alanyl-D-alanine + UDP-N-acetyl-alpha-D-glucosamine <=> Undecaprenyl-diphospho-N-acetylmuramoyl-(N-acetylglucosamine)-L-alanyl-D-glutamyl-meso-2,6-diaminopimeloyl-D-alanyl-D-alanine + UDP (R05032, EC 2.4.1.227). Catalysed by UDP-N-acetylglucosamine--N-acetylmuramyl-(pentapeptide) pyrophosphoryl-undecaprenol N-acetylglucosamine transferase: MARPU_14240.
- UDP-glucose <=> D-Glucose 1-phosphate. UDP-glucose + H2O <=> UMP + D-Glucose 1-phosphate (R00287, EC 3.6.1.9). Catalysed by nucleoside triphosphate diphosphatase: MARPU_12015.
- Sucrose <=> D-Fructose. Sucrose + Amylose <=> D-Fructose + Amylose (R01823, EC 2.4.1.4). Catalysed by amylosucrase: MARPU_12220.
- 3-Hydroxyanthranilate <=> Cinnavalininate. 2 3-Hydroxyanthranilate + 4 Oxygen <=> Cinnavalininate + 2 Superoxide + 2 Hydrogen peroxide + 2 H+ (R02670, EC 1.11.1.21). Catalysed by catalase-peroxidase: MARPU_08640.
- Nicotinate D-ribonucleotide <=> Deamino-NAD+. Deamino-NAD+ + H2O <=> AMP + Nicotinate D-ribonucleotide (R03004, EC 3.6.1.9). Catalysed by nucleoside triphosphate diphosphatase: MARPU_12015.
